Lactobacillus plantarum strain P14 (Tjmoutinho/Lactobacillus): Arginine and proline metabolism
Organism: Lactiplantibacillus plantarum
21 reactions and 17 genes.
The model file names no subsystems; reactions are grouped by the subsystem or pathway that their identifiers have in BiGG, VMH, KEGG or MetaCyc, so a group may be only a fragment of its pathway.

1. Creatinine iminohydrolase (rxn02090_c), EC 3.5.4.1, 3.5.4.21
   H2O + H+ + Creatinine ⇌ NH3 + N-Methylhydantoin  (cytosol)
   Genes: 1590_._351_._peg_._165

2. 1-Pyrroline-4-hydroxy-2-carboxylate aminohydrolase (decyclizing) (rxn01635_c), EC 3.5.4.22
   NH3 + 2,5-Dioxopentanoate → H2O + H+ + 1-Pyrroline-4-hydroxy-2-carboxylate  (cytosol)
   Genes: 1590_._351_._peg_._163

3. gamma-glutamyl-gamma aminobutyric acid dehydrogenase (rxn05127_c), EC 1.2.1.-
   H2O + NADP + gamma-glutamyl-gamma-butyraldehyde → NADPH + 2 H+ + gamma-Glutamyl-GABA  (cytosol)
   Genes: 1590_._351_._peg_._2357

4. N2-Acetyl-L-ornithine:2-oxoglutarate aminotransferase (rxn01637_c), EC 2.6.1.11
   2-Oxoglutarate + N-Acetylornithine ⇌ L-Glutamate + 2-Acetamido-5-oxopentanoate  (cytosol)
   Genes: 1590_._351_._peg_._3253

5. ATP:L-glutamate 5-phosphotransferase (rxn00179_c), EC 2.7.2.11
   ATP + L-Glutamate ⇌ ADP + L-Glutamyl 5-phosphate  (cytosol)
   Genes: 1590_._351_._peg_._1530

6. L-glutamate-5-semialdehyde:NADP+ 5-oxidoreductase (phosphorylating) (rxn02373_c), EC 1.2.1.41
   NADPH + H+ + L-Glutamyl 5-phosphate → NADP + Phosphate + L-Glutamate5-semialdehyde  (cytosol)
   Genes: 1590_._351_._peg_._1531

7. L-glutamate 5-semialdehyde dehydratase (spontaneous) (rxn02374_c)
   L-Glutamate5-semialdehyde → H2O + H+ + 1-Pyrroline-5-carboxylate  (cytosol)

8. L-Proline:NADP+ 5-oxidoreductase (rxn00931_c), EC 1.5.1.2
   NADP + L-Proline ⇌ NADPH + 2 H+ + 1-Pyrroline-5-carboxylate  (cytosol)
   Genes: 1590_._351_._peg_._3071

9. L-Proline:NAD+ 5-oxidoreductase (rxn00929_c), EC 1.5.1.2
   NAD + L-Proline ⇌ NADH + 2 H+ + 1-Pyrroline-5-carboxylate  (cytosol)
   Genes: 1590_._351_._peg_._3071

10. Acetyl-CoA:L-glutamate N-acetyltransferase (rxn00192_c), EC 2.3.1.1
   Acetyl-CoA + L-Glutamate → CoA + H+ + N-Acetyl-L-glutamate  (cytosol)
   Genes: 1590_._351_._peg_._3255

11. N2-Acetyl-L-ornithine:L-glutamate N-acetyltransferase (rxn01636_c), EC 2.3.1.35
   L-Glutamate + N-Acetylornithine ⇌ Ornithine + N-Acetyl-L-glutamate  (cytosol)
   Genes: 1590_._351_._peg_._3255

12. L-ornithine carboxy-lyase (putrescine-forming) (rxn00470_c), EC 4.1.1.17
   Ornithine + H+ → CO2 + Putrescine  (cytosol)
   Genes: 1590_._351_._peg_._384

13. L-Arginine:4-aminobutanoate amidinotransferase (rxn01461_c), EC 2.1.4.1
   L-Arginine + GABA ⇌ Ornithine + 4-Guanidinobutanoate  (cytosol)
   Genes: 1590_._351_._peg_._1395

14. Carbamoyl-phosphate:L-ornithine carbamoyltransferase (rxn01019_c), EC 2.1.3.3
   Ornithine + Carbamoylphosphate → Phosphate + H+ + Citrulline  (cytosol)
   Genes: 1590_._351_._peg_._3252

15. ATP:N-acetyl-L-glutamate 5-phosphotransferase (rxn01917_c), EC 2.7.2.8
   ATP + N-Acetyl-L-glutamate ⇌ ADP + n-acetylglutamyl-phosphate  (cytosol)
   Genes: 1590_._351_._peg_._3254 or 1590_._351_._peg_._3254

16. N-acetyl-L-glutamate-5-semialdehyde:NADP+ 5-oxidoreductase (phosphrylating) (rxn02465_c), EC 1.2.1.38
   NADPH + H+ + n-acetylglutamyl-phosphate → NADP + Phosphate + 2-Acetamido-5-oxopentanoate  (cytosol)
   Genes: 1590_._351_._peg_._3256

17. 4-Guanidinobutanamide amidohydrolase (rxn02275_c), EC 3.5.1.4
   H2O + 4-Guanidinobutanamide → NH3 + 4-Guanidinobutanoate  (cytosol)
   Genes: 1590_._351_._peg_._3330

18. carbamoyl-phosphate:N2-acetyl-L-ornithine carbamoyltransferase (rxn05012_c), EC 2.1.3.9
   Carbamoylphosphate + N-Acetylornithine → Phosphate + H+ + N-Acetyl-L-citrulline  (cytosol)
   Genes: 1590_._351_._peg_._1394 or 1590_._351_._peg_._2571

19. 4-Aminobutyraldehyde:NAD+ oxidoreductase (rxn01459_c), EC 1.2.1.3
   H2O + NADP + 4-Aminobutanal → NADPH + 2 H+ + GABA  (cytosol)
   Genes: 1590_._351_._peg_._1559

20. 4-aminobutanal:NAD+ 1-oxidoreductase (rxn01851_c), EC 1.2.1.-, 1.2.1.19, 1.2.1.3
   H2O + NAD + 4-Aminobutanal → NADH + 2 H+ + GABA  (cytosol)
   Genes: 1590_._351_._peg_._1559 or 1590_._351_._peg_._2357

21. rxn05126 (rxn05126_c), EC 1.2.1.-
   H2O + NAD + gamma-glutamyl-gamma-butyraldehyde → NADH + 2 H+ + gamma-Glutamyl-GABA  (cytosol)
   Genes: 1590_._351_._peg_._2357